# Cardiolipin Biosynthesis CL(14:0/14:0/14:0/23:0) (SMP0273188)

Organism: Mus musculus
Category: Metabolite Pathway / Metabolic

## Description
Cardiolipin (CL) is an important component of the inner mitochondrial membrane where it constitutes about 20% of the total lipid composition. It is essential for the optimal function of numerous enzymes that are involved in mitochondrial energy metabolism (Wikipedia). Cardiolipin biosynthesis occurs mainly in the mitochondria, but there also exists an alternative synthesis route for CDP-diacylglycerol that takes place in the endoplasmic reticulum. This second route may supplement this pathway. All membrane-localized enzymes are coloured dark green in the image. First, dihydroxyacetone phosphate (or glycerone phosphate) from glycolysis is used by the cytosolic enzyme glycerol-3-phosphate dehydrogenase [NAD(+)] to synthesize sn-glycerol 3-phosphate. Second, the mitochondrial outer membrane enzyme glycerol-3-phosphate acyltransferase esterifies an acyl-group to the sn-1 position of sn-glycerol 3-phosphate to form 1-acyl-sn-glycerol 3-phosphate (lysophosphatidic acid or LPA). Third, the enzyme 1-acyl-sn-glycerol-3-phosphate acyltransferase converts LPA into phosphatidic acid (PA or 1,2-diacyl-sn-glycerol 3-phosphate) by esterifying an acyl-group to the sn-2 position of the glycerol backbone. PA is then transferred to the inner mitochondrial membrane to continue cardiolipin synthesis. Fourth, magnesium-dependent phosphatidate cytidylyltransferase catalyzes the conversion of PA into CDP-diacylglycerol. Fifth, CDP-diacylglycerol--glycerol-3-phosphate 3-phosphatidyltransferase synthesizes phosphatidylglycerophosphate (PGP). Sixth, phosphatidylglycerophosphatase and protein-tyrosine phosphatase dephosphorylates PGP to form phosphatidylglycerol (PG). Last, cardiolipin synthase catalyzes the synthesis of cardiolipin by transferring a phosphatidyl group from a second CDP-diacylglycerol to PG. It requires a divalent metal cation cofactor.

## References
PMID 3027100, PMID 3755721, PMID 3015943, PMID 1721057, PMID 16682971, PMID 16141072